Pentose phosphate pathway in Staphylococcus aureus subsp. aureus VC40
Subsystem of Path2Models BMID000000140987, a genome-scale metabolic model of Staphylococcus aureus subsp. aureus VC40. It holds 22 reactions and 20 genes.
The model assigns no subsystems; reactions are grouped by the KEGG pathway of their KEGG reaction, so a group may be only a fragment of its pathway. Arrows are two-way because the pipeline did not curate directions.

1. D-fructose-1,6-bisphosphate D-glyceraldehyde-3-phosphate-lyase (glycerone-phosphate-forming), EC 4.1.2.13
   D-fructofuranose 1,6-bisphosphate(4-) <=> D-glyceraldehyde 3-phosphate + glycerone phosphate  (intracellular)
   Genes: SAVC_09500 or SAVC_11895

2. 2-deoxy-D-ribose-5-phosphate acetaldehyde-lyase (D-glyceraldehyde-3-phosphate-forming), EC 4.1.2.4
   D-glyceraldehyde 3-phosphate + acetaldehyde <=> 2-deoxy-D-ribofuranose 5-phosphate(2-)  (intracellular)
   Genes: SAVC_00435 or SAVC_09560

3. R02750, EC 2.7.1.15
   H(+) + 2-deoxy-D-ribofuranose 5-phosphate(2-) + ADP <=> ATP + Deoxyribose  (intracellular)
   Genes: SAVC_01085

4. 2-deoxy-D-ribose 1-phosphate 1,5-phosphomutase, EC 5.4.2.7
   2-deoxy-alpha-D-ribose 1-phosphate(2-) <=> 2-deoxy-D-ribofuranose 5-phosphate(2-)  (intracellular)
   Genes: SAVC_00440

5. Sedoheptulose-7-phosphate:D-glyceraldehyde-3-phosphate glycolaldehyde transferase, EC 2.2.1.1
   sedoheptulose 7-phosphate(2-) + D-glyceraldehyde 3-phosphate <=> D-xylulose 5-phosphate(2-) + D-ribose 5-phosphate  (intracellular)
   Genes: SAVC_05950

6. ATP:D-ribose-5-phosphate diphosphotransferase, EC 2.7.6.1
   H(+) + AMP + 5-phosphoribosyl diphosphate <=> ATP + D-ribose 5-phosphate  (intracellular)
   Genes: SAVC_02085

7. D-Ribose 1,5-phosphomutase, EC 5.4.2.2, 5.4.2.7
   alpha-D-ribose 1-phosphate(2-) <=> D-ribose 5-phosphate  (intracellular)
   Genes: SAVC_00440 or SAVC_11330

8. ATP:D-ribose 5-phosphotransferase, EC 2.7.1.15
   H(+) + ADP + D-ribose 5-phosphate <=> ATP + beta-D-ribose  (intracellular)
   Genes: SAVC_01085

9. D-ribose-5-phosphate aldose-ketose-isomerase, EC 5.3.1.20, 5.3.1.6
   D-ribulose 5-phosphate(2-) <=> D-ribose 5-phosphate  (intracellular)
   Genes: SAVC_10545

10. D-Ribulose-5-phosphate 3-epimerase, EC 5.1.3.1
   D-xylulose 5-phosphate(2-) <=> D-ribulose 5-phosphate(2-)  (intracellular)
   Genes: SAVC_05275

11. 6-phospho-D-gluconate:NADP+ 2-oxidoreductase (decarboxylating), EC 1.1.1.-, 1.1.1.44
   CO(2) + D-ribulose 5-phosphate(2-) + NADPH <=> 6-phosphonatooxy-D-gluconate + NADP(+)  (intracellular)
   Genes: SAVC_06800

12. ATP:D-Gluconate 6-phosphotransferase, EC 2.7.1.12
   H(+) + 6-phosphonatooxy-D-gluconate + ADP <=> ATP + D-gluconate  (intracellular)
   Genes: SAVC_11395

13. D-glucose-6-phosphate:NADP+ 1-oxidoreductase, EC 1.1.1.49
   H(+) + 6-O-phosphono-D-glucono-1,5-lactone + NADPH <=> NADP(+) + beta-D-glucose 6-phosphate(2-)  (intracellular)
   Genes: SAVC_06775

14. alpha-D-Glucose 6-phosphate ketol-isomerase, EC 5.1.3.15, 5.3.1.9
   alpha-D-glucose 6-phosphate(2-) <=> beta-D-glucose 6-phosphate(2-)  (intracellular)
   Genes: SAVC_03985

15. D-arabino-hex-3-ulose-6-phosphate formaldehyde-lyase (D-ribulose-5-phosphate-forming), EC 4.1.2.-, 4.1.2.43
   D-ribulose 5-phosphate(2-) + formaldehyde <=> D-arabino-hex-3-ulose 6-phosphate(2-)  (intracellular)
   Genes: SAVC_02440

16. D-arabino-hex-3-ulose-6-phosphate isomerase, EC 5.3.1.27
   beta-D-fructofuranose 6-phosphate(2-) <=> D-arabino-hex-3-ulose 6-phosphate(2-)  (intracellular)
   Genes: SAVC_02445

17. D-Fructose 6-phosphate:D-glyceraldehyde-3-phosphate glycolaldehyde transferase, EC 2.2.1.1
   D-xylulose 5-phosphate(2-) + D-erythrose 4-phosphate(2-) <=> D-glyceraldehyde 3-phosphate + beta-D-fructofuranose 6-phosphate(2-)  (intracellular)
   Genes: SAVC_05950

18. sedoheptulose-7-phosphate:D-glyceraldehyde-3-phosphate glyceronetransferase, EC 2.2.1.2
   D-erythrose 4-phosphate(2-) + beta-D-fructofuranose 6-phosphate(2-) <=> sedoheptulose 7-phosphate(2-) + D-glyceraldehyde 3-phosphate  (intracellular)
   Genes: SAVC_08120

19. ATP:D-fructose-6-phosphate 1-phosphotransferase, EC 2.7.1.11
   H(+) + D-fructofuranose 1,6-bisphosphate(4-) + ADP <=> ATP + beta-D-fructofuranose 6-phosphate(2-)  (intracellular)
   Genes: SAVC_07705 or SAVC_11455

20. D-Fructose-1,6-bisphosphate 1-phosphohydrolase, EC 3.1.3.11
   H2O + D-fructofuranose 1,6-bisphosphate(4-) <=> beta-D-fructofuranose 6-phosphate(2-) + phosphate  (intracellular)
   Genes: SAVC_11455 or SAVC_07705

21. alpha-D-Glucose 6-phosphate ketol-isomerase, EC 5.3.1.9
   beta-D-fructofuranose 6-phosphate(2-) <=> alpha-D-glucose 6-phosphate(2-)  (intracellular)
   Genes: SAVC_03985

22. ADP:D-fructose-6-phosphate 1-phosphotransferase, EC 2.7.1.146
   H(+) + AMP + D-fructofuranose 1,6-bisphosphate(4-) <=> ADP + beta-D-fructofuranose 6-phosphate(2-)  (intracellular)
   Genes: SAVC_07705 or SAVC_11455

Genes: SAVC_09500, SAVC_11895, SAVC_07705, SAVC_11455, SAVC_03985, SAVC_01085, SAVC_00440, SAVC_00435, SAVC_09560, SAVC_02085, SAVC_11330, SAVC_05950, SAVC_10545, SAVC_05275, SAVC_06800, SAVC_06775, SAVC_11395, SAVC_08120, SAVC_02440, SAVC_02445